A KEGG organism pathway
Organism: Mesorhizobium sp. INR15 (Prokaryotes > Bacteria > Alphaproteobacteria > Hyphomicrobiales)
The steps and any description are KEGG's general ones. This genome's genes are matched to them by orthology.
Only part of this genome's gene assignments is listed here.

Reactions
  Malonyl-[acp] methyl ester => 3-Ketoglutaryl-[acp] methyl ester. Malonyl-[acp] methyl ester + Malonyl-[acyl-carrier protein] <=> 3-Ketoglutaryl-[acp] methyl ester + CO2 + Acyl-carrier protein (R10115, EC 2.3.1.41). Catalysed by 3-oxoacyl-[acyl-carrier-protein] synthase I: fabB (GA829_00055).
  Enoylglutaryl-[acp] methyl ester => Glutaryl-[acp] methyl ester. Enoylglutaryl-[acp] methyl ester + NADPH + H+ <=> Glutaryl-[acp] methyl ester + NADP+ (R10118, EC 1.3.1.10). Catalysed by enoyl-[acyl-carrier protein] reductase I: fabI (GA829_00060), fabI (GA829_28255).
  Glutaryl-[acp] methyl ester => 3-Ketopimeloyl-[acp] methyl ester. Glutaryl-[acp] methyl ester + Malonyl-[acyl-carrier protein] <=> 3-Ketopimeloyl-[acp] methyl ester + CO2 + Acyl-carrier protein (R10119, EC 2.3.1.41). Catalysed by 3-oxoacyl-[acyl-carrier-protein] synthase I: fabB.
  Enoylpimeloyl-[acp] methyl ester => Pimeloyl-[acyl-carrier protein] methyl ester. Enoylpimeloyl-[acp] methyl ester + NADPH + H+ <=> Pimeloyl-[acyl-carrier protein] methyl ester + NADP+ (R10122, EC 1.3.1.10). Catalysed by enoyl-[acyl-carrier protein] reductase I: fabI.

This pathway is Biotin metabolism - Mesorhizobium sp. INR15.
KEGG pathway meir00780
Class: Metabolism > Metabolism of cofactors and vitamins
